bin_145 (David-Lee86/min-com-choc): pentose phosphate pathway (non-oxidative branch)
Organism: an organism or community that the file does not name
5 reactions and 5 genes.

reaction | equation | compartment | EC | gene rule | PMID
D-Ribulose-5-phosphate 3-epimerase | D-ribulose 5-phosphate <-> D-xylulose 5-phosphate | cytosol | - | bin_145_contig24_32302_32985_- | -
Sedoheptulose-7-phosphate:D-glyceraldehyde-3-phosphate | D-sedoheptulose 7-phosphate + D-glyceraldehyde 3-phosphate <-> D-ribose 5-phosphate + D-xylulose 5-phosphate | cytosol | - | bin_145_contig12_40571_42562_- | -
D-Ribose-5-phosphate ketol-isomerase | D-ribose 5-phosphate <-> D-ribulose 5-phosphate | cytosol | - | bin_145_contig12_32297_32935_- | -
D-Fructose 6-phosphate:D-glyceraldehyde-3-phosphate glycolaldehyde transferase | D-erythrose 4-phosphate + D-xylulose 5-phosphate <-> β-D-fructofuranose 6-phosphate + D-glyceraldehyde 3-phosphate | cytosol | - | bin_145_contig12_40571_42562_- | -
Sedoheptulose-7-phosphate:D-glyceraldehyde-3-phosphate | D-sedoheptulose 7-phosphate + D-glyceraldehyde 3-phosphate <-> β-D-fructofuranose 6-phosphate + D-erythrose 4-phosphate | cytosol | - | (bin_145_contig25_130507_130701_-) or (bin_145_contig25_129747_130466_-) | -